Nitrogen cycle - Gimesia benthica
KEGG pathway gim01310
Organism: Gimesia benthica (Prokaryotes > Bacteria > Planctomycetota > Gimesia)
The steps and any description are KEGG's general ones. This genome's genes are matched to them by orthology.
Class: Pathway map

[Dissimilatory nitrate reduction, nitrate => ammonia (module M00530, partly present)]
(1) Nitrate => Nitrite. Reaction R00798 or R09497 or R03071. No gene is listed for this step.
(2) Nitrite => Ammonia. Ammonia + 3 NAD+ + 2 H2O <=> Nitrite + 3 NADH + 3 H+ (R00787, EC 1.7.1.15). Catalysed by nitrite reductase (NADH) large subunit: nirD (F1728_30875). Alternatively: Ammonia + 2 H2O + 6 Ferricytochrome c <=> Nitrite + 6 Ferrocytochrome c + 6 H+ (R05712, EC 1.7.2.2). Catalysed by nitrite reductase (cytochrome c-552): F1728_18475; cytochrome c nitrite reductase small subunit: nrfH (F1728_18480).

[Further reactions]
* Nitric oxide => Nitrous oxide. 2 Nitric oxide + 2 Ferrocytochrome c + 2 H+ <=> Nitrous oxide + 2 Ferricytochrome c + H2O (R00294, EC 1.7.2.5). Catalysed by nitric oxide reductase subunit B: F1728_15210.
